One subsystem of 1206734.4 (emmamglass/ProbioticsAndWomensHealth), a genome-scale metabolic model of Nocardia paucivorans NBRC 100373: 13 reactions and 18 genes.
The model file names no subsystems; reactions are grouped by the subsystem or pathway that their identifiers have in BiGG, VMH, KEGG or MetaCyc, so a group may be only a fragment of its pathway.
The model names genes by KEGG entries, such as lrs:PX52LOC_02318. These are probably homologs, not this organism's own genes.

1. beta-D-Glucose 1-phosphate 1,6-phosphomutase, EC 5.4.2.6
   beta-D-Glucose 1-phosphate ⇌ beta-D-Glucose 6-phosphate  (cytosol)
   Genes: lrs:PX52LOC_02318

2. D-Glucoside glucohydrolase, EC 3.2.1.21
   D-Glucoside + H2O ⇌ ROH + D-Glucose  (cytosol)
   Genes: ncy:NOCYR_2713 or nbr:O3I_041520 or mfol:DXT68_14260 or nfa:NFA_29580

3. Alpha,Alpha-Trehalase (Vacuolar), EC 3.2.1.28
   H2O + TRHL ⇌ 2 D-Glucose  (cytosol)
   Genes: msv:Mesil_0668 or nod:FOH10_14880

4. Cellobiose Glucohydrolase, EC 3.2.1.21
   CELB + H2O ⇌ 2 beta-D-Glucose  (cytosol)
   Genes: ncy:NOCYR_2713 or nbr:O3I_041520 or mfol:DXT68_14260 or nfa:NFA_29580

5. Adenosine Diphosphate Glucose Pyrophosphorylase, EC 2.7.7.27
   ATP + Glucose-1-phosphate → ADPglucose + PPi  (cytosol)
   Genes: nbr:O3I_035750

6. 1,4-alpha-D-Glucan:orthophosphate alpha-D-glucosyltransferase, EC 2.4.1.1
   Amylose + Glucose-1-phosphate ⇌ Starch + Phosphate  (cytosol)
   Genes: ncy:NOCYR_1160 or mlu:Mlut_11750

7. maltose glucohydrolase, EC 3.2.1.20
   Maltose + H2O ⇌ 2 ALPHA-D-GLUCOSE  (cytosol)
   Genes: skh:STH12_03830 or dco:SAMEA4475696_1400

8. R06088, EC 3.2.1.20, 3.2.1.26, 3.2.1.48
   H2O + Sucrose ⇌ ALPHA-D-GLUCOSE + FRUCTOSE  (cytosol)
   Genes: skh:STH12_03830 or dco:SAMEA4475696_1400

9. Hexokinase, EC 2.7.1.1, 2.7.1.4
   FRUCTOSE + ATP ⇌ ADP + H+ + 6-O-phosphonato-beta-D-fructofuranose  (cytosol)
   Genes: micg:GJV80_01630

10. Udpglucose:D-Glucose-6-Phosphate 1-Alpha-D-Glucosyltransferase, Nucleus, EC 2.4.1.15
   UDP-glucose + 6-O-phosphonato-alpha-D-glucopyranose ⇌ UDP + Trehalose 6-phosphate  (cytosol)
   Genes: ncy:NOCYR_0565

11. R06228, EC 3.1.3.12
   Trehalose 6-phosphate + H2O ⇌ TRHL + Phosphate  (cytosol)
   Genes: nfr:ERS450000_03791 or miz:BAB75_03510

12. Udp-Glucuronate Decarboxylase, EC 4.1.1.35
   UDPglucuronate + H+ → UDP-xylose + CO2  (cytosol)
   Genes: ncy:NOCYR_5383

13. UDP glucuronic epimerase, EC 5.1.3.6
   UDPglucuronate ⇌ UDPgalacturonate  (cytosol)
   Genes: deo:CAY53_10930

Genes: lrs:PX52LOC_02318, ncy:NOCYR_2713, nbr:O3I_041520, mfol:DXT68_14260, nfa:NFA_29580, nfr:ERS450000_03791, miz:BAB75_03510, msv:Mesil_0668, nod:FOH10_14880, nbr:O3I_035750, micg:GJV80_01630, ncy:NOCYR_1160, mlu:Mlut_11750, skh:STH12_03830, dco:SAMEA4475696_1400, ncy:NOCYR_0565, ncy:NOCYR_5383, deo:CAY53_10930

Subsystem: Starch and sucrose metabolism